De Novo Triacylglycerol Biosynthesis TG(22:0/10:0/i-19:0) (SMP0036023, PW036925)

Organism: Homo sapiens
Category: Metabolic

Description:
A triglyceride (TG, triacylglycerol, TAG, or triacylglyceride) is an ester derived from glycerol and three fatty acids. Triglycerides are the main constituents of body fat in humans and other animals, as well as vegetable fat. They are also present in the blood to enable the bidirectional transference of adipose fat and blood glucose from the liver, and are a major component of human skin oils. (Wikipedia) De novo biosynthesis of triglycerides is also known as the phosphatidic acid pathway, and it is mainly associated with the liver and adipose tissue. All membrane-localized enzymes are coloured dark green in the image. First, dihydroxyacetone phosphate (or glycerone phosphate) from glycolysis is used by the cytosolic enzyme glycerol-3-phosphate dehydrogenase [NAD(+)] to synthesize sn-glycerol 3-phosphate. Second, the mitochondrial outer membrane enzyme glycerol-3-phosphate acyltransferase esterifies an acyl-group to the sn-1 position of sn-glycerol 3-phosphate to form 1-acyl-sn-glycerol 3-phosphate (lysophosphatidic acid or LPA). The next three steps are localized to the endoplasmic reticulum membrane. The enzyme 1-acyl-sn-glycerol-3-phosphate acyltransferase converts LPA into phosphatidic acid (1,2-diacyl-sn-glycerol 3-phosphate) by esterifying an acyl-group to the sn-2 position of the glycerol backbone. Next, magnesium-dependent phosphatidate phosphatase catalyzes the conversion of phosphatidic acid into diacylglycerol. Last, the enzyme diacylglycerol O-acyltransferase synthesizes triacylglycerol from diacylglycerol and a fatty acyl-CoA.

Proteins:
Glycerol-3-phosphate acyltransferase 1, mitochondrial (GPAM, Q9HCL2); Glycerol-3-phosphate dehydrogenase [NAD(+)], cytoplasmic (GPD1, P21695); 1-acyl-sn-glycerol-3-phosphate acyltransferase alpha (AGPAT1, Q99943); Diacylglycerol O-acyltransferase 1 (DGAT1, O75907); Phosphatidate phosphatase LPIN1 (LPIN1, Q14693)

Metabolites:
Coenzyme A; DG(22:0/10:0/0:0); Decanoyl-CoA; Dihydroxyacetone phosphate; Docosanoyl-CoA; Glycerol 3-phosphate; Hydrogen Ion; Isononadecanoyl-CoA; LPA(22:0/0:0); NAD; NADH; PA(22:0/10:0); Phosphate; TG(22:0/10:0/i-19:0); Water

Reactions and transport:
1. NADH + Dihydroxyacetone phosphate + Hydrogen Ion => NAD + Glycerol 3-phosphate; enzyme: Glycerol-3-phosphate dehydrogenase [NAD(+)], cytoplasmic (GPD1)
2. Docosanoyl-CoA + Glycerol 3-phosphate => Coenzyme A + LPA(22:0/0:0); enzyme: Glycerol-3-phosphate acyltransferase 1, mitochondrial (GPAM)
3. Decanoyl-CoA + LPA(22:0/0:0) => Coenzyme A + PA(22:0/10:0); enzyme: 1-acyl-sn-glycerol-3-phosphate acyltransferase alpha (AGPAT1)
4. Water + PA(22:0/10:0) => DG(22:0/10:0/0:0) + Phosphate; enzyme: Phosphatidate phosphatase LPIN1 (LPIN1)
5. DG(22:0/10:0/0:0) + Isononadecanoyl-CoA => Coenzyme A + TG(22:0/10:0/i-19:0); enzyme: Diacylglycerol O-acyltransferase 1 (DGAT1)

Linked pathways:
Glycolysis via Dihydroxyacetone phosphate

References:
PMID 18238778, PMID 21873652, PMID 16214399, PMID 8944226, PMID 24549054, PMID 7772607, PMID 14702039, PMID 17974005